iYL1228 strain model KP12778: Unassigned
Organism: Klebsiella pneumoniae strain KP12778
18 reactions and 26 genes.

- Trans-Aconitate + S-Adenosyl-L-methionine → E-3-carboxy-2-pentenedioate 6-methyl ester + S-Adenosyl-L-homocysteine in the cytosol. Trans-aconitate methyltransferase (EC 2.1.1.144), encoded by KPN_01646.
- Applipoprotein + Phosphatidylethanolamine (dihexadecanoyl, n-C16:0) → 2-Acyl-sn-glycero-3-phosphoethanolamine (n-C16:0) + Lipoprotein in the periplasm. Apolipoprotein N-acyltransferase (phosphatidylethanolamine, periplasm), encoded by lpp [KPN_02134] and lnt [KPN_00682].
- Applipoprotein + Phosphatidylglycerol (dihexadecanoyl, n-C16:0) → 2-Acyl-sn-glycero-3-phosphoglycerol (n-C16:0) + Lipoprotein in the periplasm. Apolipoprotein N-acyltransferase (phosphatidylglycerol, periplasm), encoded by lpp [KPN_02134] and lnt [KPN_00682].
- Betaine aldehyde + H2O + NAD+ → Glycine betaine + 2 H+ + NADH in the cytosol. Betaine-aldehyde dehydrogenase (EC 1.2.1.8), encoded by KPN_00585.
- Betaine aldehyde + H2O + NADP+ → Glycine betaine + 2 H+ + NADPH in the cytosol. Betaine-aldehyde dehydrogenase (EC 1.2.1.8), encoded by KPN_00585.
- 2 Hydrogen peroxide → 2 H2O + O2 in the cytosol. Catalase (EC 1.11.1.21, 1.11.1.6), encoded by katE [KPN_01236] or KPN_01819.
- Hydrogen cyanide + Thiosulfate → H+ + Sulfite + Thiocyanate in the cytosol. Cyanide sulfurtransferase (EC 2.8.1.1), encoded by glpE [KPN_03791].
- Protein disulfide isomerase II (oxidized) + 2 Reduced glutathione → Protein disulfide isomerase II (reduced) + Oxidized glutathione in the periplasm. DsbC:glutathione thiotransferase, encoded by dsbC [KPN_03321].
- Fused thiol:disulfide interchange protein (oxidized) + Reduced thioredoxin → Fused thiol:disulfide interchange protein (reduced) + Oxidized thioredoxin in the cytosol. DsbD reductase, encoded by (dsbD [KPN_04526] and trxA [KPN_04282]) or (dsbD [KPN_04526] and trxC [KPN_02905]).
- Periplasmic disulfide isomerase/thiol-disulphide oxidase (oxidized) + 2 Reduced glutathione → Periplasmic disulfide isomerase/thiol-disulphide oxidase (reduced) + Oxidized glutathione in the periplasm. DsbG:glutathione thiotransferase, encoded by dsbG [KPN_00649].
- Flavodoxin (oxidized) - obsolete + H+ + NADPH → Flavodoxin (reduced) - obsolete + NADP+ in the cytosol. Flavodoxin reductase (NADPH) (EC 1.19.1.1, 1.19.1.), encoded by (fpr [KPN_04002] and fldB [KPN_03323]) or (fpr [KPN_04002] and fldA [KPN_00707]).
- Glutaredoxin (oxidized) + 2 Reduced glutathione → Glutaredoxin (reduced) + Oxidized glutathione in the cytosol. Glutaredoxin reductase (EC 1.8.4.2), encoded by ydhD [KPN_01992] or grxC [KPN_03954] or grxA [KPN_00880].
- CO2 + H2O ⇌ H+ + Bicarbonate in the cytosol. HCO3 equilibration reaction (EC 4.2.1.1), encoded by KPN_02014 or yadF [KPN_00134].
- H2O + Phosphonate → Hydrogen + Phosphate in the periplasm. Phosphonate hydrogenase (periplasm), encoded by phoA [KPN_00327].
- ATP C10H12N5O13P3 + H2O + Selenide → AMP C10H12N5O7P + Phosphate + Selenophosphate in the cytosol. Selenophosphate synthase (EC 2.7.9.3), encoded by selD [KPN_01207].
- 2 H+ + 2 Superoxide anion → Hydrogen peroxide + O2 in the cytosol. Superoxide dismutase (EC 1.15.1.1), encoded by sodA [KPN_04217] or sodB [KPN_01994].
- 2 H+ + 2 Superoxide anion → Hydrogen peroxide + O2 in the periplasm. Superoxide dismutase (EC 1.15.1.1), encoded by sodC [KPN_01985].
- Hydrogen peroxide + Reduced thioredoxin → 2 H2O + Oxidized thioredoxin in the cytosol. Hydrogen peroxide reductase (thioredoxin) (EC 1.11.1.15, 1.11.1.16), encoded by (bcp [KPN_02814] and trxC [KPN_02905]) or (bcp [KPN_02814] and trxA [KPN_04282]).